NP_bin_2_pep (JianfengLiu1/Biohydrogen_GEMs_iMeta): Nucleotides and nucleic acids
Organism: an organism or community that the file does not name
3 reactions and 3 genes.
The model file names no subsystems; reactions are grouped by the subsystem or pathway that their identifiers have in BiGG, VMH, KEGG or MetaCyc, so a group may be only a fragment of its pathway.

- 3 CMP + H2O <-> Cytidine + Phosphate in the cytosol. 3  nucleotidase  3  cMP (EC 3.1.3.6), encoded by NP_bin_2_GM000593. Rhea 27894, 27895; KEGG R02370; MetaNetX MNXR94934.
- Guanosine 3 phosphate + H2O <-> Guanosine + Phosphate in the cytosol. 3  nucleotidase  guanosine 3  phosphate (EC 3.1.3.6), encoded by NP_bin_2_GM000593. Rhea 27862, 27863; KEGG R02148; MetaNetX MNXR94936.
- ATP + Deoxycytidine -> ADP + DCMP + H+ in the cytosol. Deoxycytidine kinase (EC 2.7.1.145, 2.7.1.213, 2.7.1.74), encoded by NP_bin_2_GM000167 or NP_bin_2_GM001410. Rhea 46040, 46041; KEGG R01666; MetaNetX MNXR95433.